Flagellar assembly - Geobacter sulfurreducens KN400
KEGG pathway gsk02040
Organism: Geobacter sulfurreducens KN400 (Prokaryotes > Bacteria > Thermodesulfobacteriota > Geobacter)
Projected from a reference pathway through KEGG orthologs, so not all of it need apply to this organism.
Class: Cellular Processes > Cell motility

Genes:
* fliE (KN400_0377): flagellar hook-basal body complex protein FliE [K02408]
* fliF (KN400_0378): flagellar M-ring mounting plate protein FliF [K02409]
* fliG (KN400_0379): flagellar motor switch protein FliG [K02410]
* fliH (KN400_0380): flagellar assembly protein FliH [K02411]
* fliI (KN400_0381): flagellum-specific ATPase FliI [K02412; EC 7.4.2.8]
* fliJ (KN400_0382): flagellar export protein FliJ [K02413]
* fliK (KN400_0384): flagellar hook-length control protein FliK [K02414]
* fliL (KN400_0388): flagellar basal body-associated protein FliL [K02415]
* fliM (KN400_0389): flagellar motor switch protein FliM [K02416]
* fliN (KN400_0390): flagellar motor switch protein FliN [K02417]
* fliO (KN400_0391): flagellar biogenesis protein FliO [K02418]
* fliP (KN400_0392): flagellar biogenesis protein FliP [K02419]
* fliQ (KN400_0393): flagellar biogenesis protein FliQ [K02420]
* fliR (KN400_0394): flagellar biogenesis protein FliR [K02421]
* flhA (KN400_2995): flagellar biogenesis protein FlhA [K02400]
* flhB (KN400_0395): flagellar biogenesis protein FlhB [K02401]
* flgA (KN400_2989): flagellar basal body P-ring formation protein FlgA [K02386]
* flgB (KN400_0375): flagellar basal body rod protein FlgB [K02387]
* flgC (KN400_0376): flagellar basal body rod protein FlgC [K02388]
* flgD (KN400_0385): flagellar hook capping protein FlgD [K02389]
* flgE (KN400_0387): flagellar hook protein FlgE [K02390]
* flgF (KN400_2991): flagellar basal body rod protein FlgF [K02391]
* flgG (KN400_2990): flagellar basal body rod protein FlgG [K02392]
* flgH (KN400_2987): flagellar L-ring lipoprotein FlgH [K02393]
* flgI (KN400_2986): flagellar P-ring protein FlgI [K02394]
* flgJ (KN400_2985): flagellar rod-binding protein FlgJ [K02395]
* flgK (KN400_2982): flagellar hook-associated protein FlgK [K02396]
* flgL (KN400_2981): flagellar hook-filament junction protein FlgL [K02397]
* fliC (KN400_2978): flagellin [K02406]
* fliD (KN400_2977): flagellar filament cap protein FliD [K02407]
* fliS (KN400_2976): flagellin export facilitator protein FliS [K02422]
* motA (KN400_2967): flagellar basal body stator protein MotA [K02556]
* motB (KN400_2968): flagellar basal body stator protein MotB [K02557]
* KN400_2131: FlgM family protein [K02398]
* flgM (KN400_2984): negative regulator of flagellin synthesis FlgM [K02398]
* rpoS (KN400_1549): RNA polymerase sigma-38 factor, stationary phase [K03086]
* rpoD (KN400_3028): RNA polymerase sigma-70 factor RpoD [K03086]
* rpoN (KN400_1913): RNA polymerase sigma-54 factor RpoN [K03092]
* fliA (KN400_2992): RNA polymerase sigma-28 factor for flagellar operon [K02405]
